ModelinRefCondition_pgp182_9_12_c (bgoli/cbmpy-dev), a genome-scale metabolic model of an organism or community that the file does not name: subsystems with one or two reactions
The model file names no subsystems; reactions are grouped by the subsystem or pathway that their identifiers have in BiGG, VMH, KEGG or MetaCyc, so a group may be only a fragment of its pathway.

Nucleotide Metabolism
- ATP + Ammonium + UTP => ADP + 2 H+ + Phosphate + CTP in the cytosol. CTP synthase (NH3) (EC 6.3.4.2), no gene assigned.

Peptidoglycan biosynthesis
- Undecaprenyl-diphospho-N-acetylmuramoyl-(N-acetylglucosamine)-L-ala-D-glu-meso-2,6-diaminopimeloyl-D-ala-D-ala => H+ + Peptidoglycan subunit of Synechocystis sp. PCC8603 + Undecaprenyl diphosphate in the cytosol. Peptidoglycan subunit synthesis Synechocystis sp. PCC6803, no gene assigned.
- Peptidoglycan subunit of Synechocystis sp. PCC8603 [cytosol] => Peptidoglycan subunit of Synechocystis sp. PCC8603 [periplasm]. Flypase, no gene assigned.

Vitamin B6 metabolism
- O2 + Pyridoxine <=> Hydrogen peroxide + Pyridoxal in the cytosol. pyridoxine oxidase (EC 1.1.3.12, 1.4.3.5), no gene assigned.
- O2 + Pyridoxine 5'-phosphate <=> Hydrogen peroxide + Pyridoxal 5'-phosphate in the cytosol. pyridoxine 5'-phosphate oxidase, no gene assigned.

Butanoate metabolism
- H2O + NADP+ + Succinic semialdehyde <=> 2 H+ + NADPH + Succinate in the cytosol. succinate-semialdehyde dehydrogenase (NADP) reversible, no gene assigned.
- CO2 + H2O <=> H+ + Bicarbonate in the cytosol. HCO3 equilibration reaction (EC 4.2.1.1), no gene assigned.

Glyoxylate Metabolism
- ATP + (R)-Glycerate => ADP + H+ + 3-Phospho-D-glycerate in the cytosol. glycerate kinase (EC 2.7.1.31), no gene assigned.
- H+ + 2 Glyoxylate => CO2 + 2-Hydroxy-3-oxopropanoate in the cytosol. glyoxalate carboligase (EC 4.1.1.47), no gene assigned.

Cofactor biosynthesis: Vitamin B12
- H2O + S-Adenosyl-L-methionine + Precorrin 5 => H+ + Acetate + S-Adenosyl-L-homocysteine + Precorrin 6A in the cytosol. Precorrin 5 <=> Precorrin 6X (EC 2.1.1.152), no gene assigned.
- H+ + Precorrin 8 => Hydrogenobyrinate in the cytosol. precorrin-8X methylmutase (EC 5.4.99.61), no gene assigned.

Tetrahydrobiopterin
- 2-Amino-4-hydroxy-6-(erythro-1,2,3-trihydroxypropyl)dihydropteridine triphosphate => Inorganic triphosphate + 6-Pyruvoyl-5,6,7,8-tetrahydropterin in the cytosol. 6-pyruvoyltetrahydropterin synthase (EC 4.2.3.12), no gene assigned.

ROS Detoxification
- 2 Hydrogen peroxide => O2 + 2 H2O in the cytosol. catalase (EC 1.11.1.21, 1.11.1.6), no gene assigned.

Heme Degradation
- 5 H+ + 3 O2 + 3 NADPH + Protoheme => 3 H2O + 3 NADP+ + Biliverdin + Fe2+ + Carbon monoxide in the cytosol. Heme oxygenase 1 (EC 1.14.99.3), no gene assigned.
- H+ + NADPH + Biliverdin => NADP+ + Bilirubin in the cytosol. Nad(p)h biliverdin reductase (EC 1.3.1.24), no gene assigned.

PHB byosynthesis
- H+ + NADPH + Acetoacetyl-CoA => NADP+ + (R)-3-Hydroxybutyryl-CoA in the cytosol. acetoacetyl CoA reductase (EC 1.1.1.36), no gene assigned.
- (R)-3-Hydroxybutyryl-CoA + Growing PHB granule => CoA + PHB granule in the cytosol. PHB synthetasa, no gene assigned.

Respiration
- ATP + Diphosphate <=> ADP + Inorganic triphosphate in the cytosol. polyphosphate kinase, no gene assigned.

Carbon fixation
- O2 + D-Ribulose 1,5-bisphosphate => 2 H+ + 3-Phospho-D-glycerate + 2-Phosphoglycolate in the cytosol. Ribulose-bisphosphate carboxylase (EC 1.13.11, 4.1.1.39), no gene assigned.

TCA cycle
- NAD+ + Dihydrolipoamide <=> H+ + NADH + Lipoamide in the cytosol. Pyruvate dehydrogenase (dihydrolipoamide dehydrogenase) reversible (EC 1.8.1, 1.8.1.4), no gene assigned.

Amino Acid Metabolism
- NAD+ + H2O + L-Glutamate 5-semialdehyde => 2 H+ + NADH + L-Glutamate in the cytosol. puta3 (EC 1.2.1.88, 1.5.1.12), no gene assigned.

Sulfur Cysteine and methionine metabolism
- 8 H+ + 6 Reduced ferredoxin + Sulfite => 3 H2O + 6 Oxidized ferredoxin + Hydrogen sulfide in the cytosol. ferredoxin-sulfite reductase (EC 1.8.7.1), no gene assigned.

Nucleotides
- ATP + dIDP <=> ADP + dITP in the cytosol. nucleoside-diphosphate kinase (ATP_dIDP) (EC 2.7.4.6), no gene assigned.
- ATP + H+ + Sulfate => Diphosphate + Adenosine 5'-phosphosulfate in the cytosol. sulfate adenylyltransferase (EC 2.7.7.4), no gene assigned.

cyanophycin metabolism
- 2 H2O + Cyanophycin (multi-Larginyl-poli [L--aspartic acid]) polimer (n+2) => L-Aspartate + L-Arginine + Cyanophycin (multi-Larginyl-poli [L--aspartic acid]) polimer (n) in the cytosol. Cyanophycinase, no gene assigned.
- 2 ATP + L-Aspartate + L-Arginine + Cyanophycin (multi-Larginyl-poli [L--aspartic acid]) polimer (n) => 2 ADP + 2 H+ + 2 Phosphate + Cyanophycin (multi-Larginyl-poli [L--aspartic acid]) polimer (n+2) in the cytosol. Cyanophycin sinthetase, no gene assigned.

Central Metabolism
- FAD [cytosol] + Glycerol 3-phosphate [cytosol] => Dihydroxyacetone phosphate [cytosol] + FADH2 [extracellular space]. glycerol-3-phosphate dehydrogenase (FAD) (EC 1.1.5.3, 1.1.99.5), no gene assigned.
- CO2 + H2O + D-Ribulose 1,5-bisphosphate => 2 H+ + 2 3-Phospho-D-glycerate in the cytosol. ribulose-bisphosphate carboxylase (EC 4.1.1.39), no gene assigned.

Steroid biosynthesis
- Squalene => Diploptene in the cytosol. squalene mutase (cyclizing) (EC 5.4.99.17), no gene assigned.
- H2O + Squalene => Diplopterol in the cytosol. squalene mutase (cyclizing) (EC 4.2.1.129), no gene assigned.

Purine metabolism
- ATP + IDP <=> ADP + ITP in the cytosol. nucleoside-diphosphate kinase (ATP_IDP) (EC 2.7.4.6), no gene assigned.
- Diphosphate + 5-Amino-1-(5-Phospho-D-ribosyl)imidazole-4-carboxamide <=> 5-Phospho-alpha-D-ribose 1-diphosphate + C04051 in the cytosol. adenine phosphoribosyltransferase (EC 2.4.2.7), no gene assigned.

Sterol Metabolism
- H+ + NADPH + 2 Farnesyl diphosphate => NADP+ + 2 Diphosphate + Squalene in the cytosol. Squalene synthase (EC 2.5.1.21), no gene assigned.

beta-Alanine metabolism
- NAD+ + H2O + beta-Aminopropion aldehyde => 2 H+ + NADH + beta-Alanine in the cytosol. beta-Aminopropion aldehyde_NAD+ oxidoreductase, no gene assigned.

Pyridoxine Metabolism
- 0.5 O2 + 2 H2O + Ammonium + Pyridoxal <=> 2 Hydrogen peroxide + Pyridoxamine in the cytosol. pyridoxal oxidase (EC 1.4.3.5), no gene assigned.

NAD Metabolism
- H+ + 5-Phospho-alpha-D-ribose 1-diphosphate + Nicotinamide => Diphosphate + NMN in the cytosol. NMN synthetase (EC 2.4.2.12), no gene assigned.
- ATP + H2O + L-Glutamine + Deamino-NAD+ => H+ + NAD+ + Diphosphate + L-Glutamate + AMP in the cytosol. NAD synthase (glutamine-hydrolysing) (EC 6.3.5.1), no gene assigned.

Pyrimidine metabolism
- H+ + Phosphoenolpyruvate + IDP => Pyruvate + ITP in the cytosol. pyruvate kinase(5) (EC 2.7.1.40), no gene assigned.
- H+ + H2O + CTP => Ammonium + UTP in the cytosol. dCTP deaminase (EC 3.5.4.13), no gene assigned.

Hydrogen production
- H+ + NADPH <=> NADP+ + H2 in the cytosol. Bidirectional [NiFe] Hydrogenase (EC 1.12.1.3, 1.12.1.5), no gene assigned.

Gluconeogenesis
- H+ + Pyruvate + Lipoamide => CO2 + S-Acetyldihydrolipoamide in the cytosol. pyruvate dehydrogenase (lipoamide) (EC 1.2.4.1), no gene assigned.
- CoA + S-Acetyldihydrolipoamide <=> Acetyl-CoA + Dihydrolipoamide in the cytosol. pyruvate dehydrogenase (dihydrolipoamide) reversible (EC 2.3.1.12, 2.3.1.168), no gene assigned.

Glycine, serine, alanine, and threonine metabolism
- ATP + L-Aspartate => ADP + 4-Phospho-L-aspartate in the cytosol. aspartate kinase, irreversible, no gene assigned.
- NAD+ + L-Homoserine <=> H+ + NADH + L-Aspartate 4-semialdehyde in the cytosol. homoserine dehydrogenase (NADH), no gene assigned.

Polyprenyl Metabolism
- Farnesyl diphosphate + 7 Isopentenyl diphosphate => 7 Diphosphate + all trans Decaprenyl diphosphate in the cytosol. decaprenyl synthase (EC 2.5.1.91), no gene assigned.
- Isopentenyl diphosphate + all trans Decaprenyl diphosphate => Diphosphate + Undecaprenyl diphosphate in the cytosol. undecaprenyl-diphosphate synthase, no gene assigned.

Phenylalanine metabolism
- O2 + Phenylpyruvate => CO2 + 2-Hydroxyphenylacetate in the cytosol. Phenylpyruvate_oxygen oxidoreductase (hydroxylating,decarboxylating) (EC 1.13.11.27), no gene assigned.

Transport, Outer Membrane
- Bicarbonate [extracellular space] <=> Bicarbonate [periplasm]. Bicarbonate transport via diffusion (extracellular to periplasm), no gene assigned.

Glycogen and sucrose metabolism
- D-Fructose 6-phosphate + UDPglucose => H+ + UDP + Sucrose 6-phosphate in the cytosol. sucrose phosphate synthase (EC 2.4.1.14), no gene assigned.
- H2O + Sucrose 6-phosphate => Phosphate + Sucrose in the cytosol. sucrose-phosphate phosphatase (EC 3.1.3.24), no gene assigned.

Tyrosine metabolism
- H+ + 3,4-Dihydroxymandelaldehyde + NADH <=> 3,4-Dihydroxyphenylethyleneglycol + NAD+ in the cytosol. 3,4-Dihydroxyphenylethyleneglycol_NAD+ oxidoreductase (EC 1.1.1.1), no gene assigned.
- 3-(4-Hydroxyphenyl)pyruvate + O2 => CO2 + Homogentisate in the cytosol. 4-Hydroxyphenylpyruvate_oxygen oxidoreductase (EC 1.13.11.27), no gene assigned.

Cholesterol metabolism
- Farnesyl diphosphate + Isopentenyl diphosphate => Diphosphate + Geranylgeranyl diphosphate in the cytosol. farnesyltranstransferase (EC 2.5.1.29), no gene assigned.

Thiamin Biosynthesis
- Oxidized ferredoxin + L-Cysteine + L-Tyrosine + 1-deoxy-D-xylulose => H+ + CO2 + H2O + Pyruvate + Ammonium + Reduced ferredoxin + 4-Hydroxy-benzyl alcohol + 4-Methyl-5-(2-hydroxyethyl)-thiazole in the cytosol. thiazole synthesis from xylulose, no gene assigned.

Thiamine metabolism
- 2 H+ + 5-amino-1-(5-phospho-D-ribosyl)imidazole => Phosphate + 4-Amino-5-hydroxymethyl-2-methylpyrimidine + Glycolaldehyde in the cytosol. 4-amino-5-hydroxymethyl-2-methylpyrimidine synthetase, no gene assigned.

CoA Biosynthesis
- ATP + L-Cysteine + D-4'-Phosphopantothenate => H+ + Diphosphate + AMP + N-((R)-4-Phosphopantothenoyl)-L-cysteine in the cytosol. 4'-Phosphopantothenate:L-cysteine ligase (EC 6.3.2, 6.3.2.5), no gene assigned.

Transport, extracellular
- Carbon monoxide [extracellular space] <=> Carbon monoxide [periplasm]. co transport via diffusion (extracellular to periplasm), no gene assigned.

Urea cycle/amino group metabolism
- H2O + L-Arginine => Urea + Ornithine in the cytosol. arginase (EC 3.5.3.1), no gene assigned.

Calvin cycle/Pentose phosphate pathway
- ATP + D-Ribulose 5-phosphate => ADP + H+ + D-Ribulose 1,5-bisphosphate in the cytosol. phosphoribulokinase (EC 2.7.1.19), no gene assigned.

Folate biosynthesis
- Dihydroneopterin => Glycolaldehyde + 2-Amino-4-hydroxy-6-hydroxymethyl-7,8-dihydropteridine in the cytosol. dihydroneopterin aldolase, no gene assigned.
- 4-Aminobenzoate + 2-Amino-4-hydroxy-6-hydroxymethyl-7,8-dihydropteridine => H2O + Dihydropteroate in the cytosol. Dihydropteroate synthase, no gene assigned.

Biomass and maintenance functions
- ATP + H2O => ADP + Phosphate + H+ in the cytosol. Nucleoside-triphosphatase (ATP) (EC 3.6.1.15, 3.6.1.3, 3.6.1.5), no gene assigned.

Galactose metabolism
- H+ + UTP + D-Glucose 1-phosphate <=> Diphosphate + UDPglucose in the cytosol. UTP-glucose-1-phosphate uridylyltransferase, no gene assigned.
- ATP + D-Galactose => ADP + H+ + alpha-D-Galactose 1-phosphate in the cytosol. galactokinase, no gene assigned.

IMP Biosynthesis
- CO2 + 5-amino-1-(5-phospho-D-ribosyl)imidazole <=> H+ + 5-amino-1-(5-phospho-D-ribosyl)imidazole-4-carboxylate in the cytosol. phosphoribosylaminoimidazole carboxylase (EC 4.1.1.21), no gene assigned.

Transport, ABC system
- ATP [cytosol] + H2O [cytosol] + Urea [periplasm] => ADP [cytosol] + H+ [cytosol] + Phosphate [cytosol] + Urea [cytosol]. Urea transport via ABC system (periplasm), no gene assigned.

Vitamin B12 metabolism
- H+ + L-Threonine O-3-phosphate => CO2 + D-1-Aminopropan-2-ol O-phosphate in the cytosol. threonine-phosphate decarboxylase, no gene assigned.

COA SYNTHESIS
- ATP + H+ + Pantetheine 4'-phosphate <=> Diphosphate + Dephospho-CoA in the cytosol. pantetheine-phosphate adenylyltransferase, no gene assigned.

Tryptophan metabolism
- NAD+ + H2O + Indole-3-acetaldehyde => 2 H+ + NADH + Indole-3-acetate in the cytosol. aldehyde dehydrogenase (indole-3-acetaldehyde, NAD) (EC 1.2.1.3), no gene assigned.

Peptidoglycan Metabolism
- ATP + D-Alanyl-D-alanine + Reduced ferredoxin + UDP-N-acetylmuramoyl-L-alanyl-gamma-D-glutamyl-L-lysine => ADP + Phosphate + Oxidized ferredoxin + UDP-N-acetylmuramoyl-L-alanyl-gamma-D-glutamyl-L-lysyl-D-alanyl-D-alanine in the cytosol. UDP-N-acetylmuramoyl-L-alanyl-D-glutamyl-L-lysyl-D-alanyl-D-alanine synthetase (gamma-glutamate) (EC 6.3.2.10), no gene assigned.

Glutathione metabolism
- Hydrogen peroxide + 2 Reduced glutathione <=> 2 H2O + Oxidized glutathione in the cytosol. glutathione peridoxase, no gene assigned.
- H2O + Reduced glutathione => L-Glutamate + Cys-Gly in the cytosol. glutathione hydralase (periplasmic) (EC 3.4.19, 3.4.19.13), no gene assigned.

Glycine and Serine Metabolism
- NAD+ + 3-Phospho-D-glycerate => H+ + NADH + 3-Phosphohydroxypyruvate in the cytosol. phosphoglycerate dehydrogenase reversible (EC 1.1.1.95), no gene assigned.
- 5,6,7,8-Tetrahydrofolate + L-Serine <=> H2O + Glycine + 5,10-Methylenetetrahydrofolate in the cytosol. glycine hydroxymethyltransferase, reversible (EC 2.1.2.1), no gene assigned.

Cofactor and Prosthetic Group Biosynthesis, Porphyrin and Chlorophyll Metabolism
- ATP + H2O + Co2+ + Hydrogenobyrinate a,c diamide => ADP + 2 H+ + Phosphate + Cob(II)yrinate a,c diamide in the cytosol. cobaltochelatase (EC 6.6.1.2), no gene assigned.

Heme synthesis
- L-Glutamate 1-semialdehyde => 5-Amino-4-oxopentanoate in the cytosol. glutamate-1-semialdehyde aminotransferase, no gene assigned.

Inositol phosphate metabolism
- D-Glucose 6-phosphate => 1D-myo-Inositol 1-phosphate in the cytosol. myo-Inositol-1-phosphate synthase (EC 5.5.1.4), no gene assigned.

Terpenoid Biosynthesis
- 3 H+ + 3 NADPH + Geranylgeranyl diphosphate => 3 NADP+ + Phytyl diphosphate in the cytosol. geranylgeranyl diphosphate reductase (EC 1.3.1.83), no gene assigned.

Phenylalanine, tyrosine and tryptophan biosynthesis
- chorismate + Ammonium => H+ + Pyruvate + H2O + Anthranilate in the cytosol. Anthranilate synthase 2 (EC 4.1.3.27), no gene assigned.

Glycerolipid metabolism
- NAD+ + H2O + D-Glyceraldehyde <=> 2 H+ + NADH + (R)-Glycerate in the cytosol. D-Glyceraldehyde dehydrogenase (EC 1.2.1.3), no gene assigned.

Phylloquinone biosynthesis
- S-Adenosyl-L-methionine + Demethylphylloquinone => H+ + S-Adenosyl-L-homocysteine + Phylloquinone in the cytosol. demethylphylloquinone methyltransferase (EC 2.1.1.163), no gene assigned.

Glycine, serine and threonine metabolism
- L-Serine => Pyruvate + Ammonium in the cytosol. L-serine ammonia-lyase (EC 4.3.1.15, 4.3.1.17, 4.3.1.19), no gene assigned.

Methionine and cysteine metabolism
- Acetyl-CoA + L-Serine => CoA + O-Acetyl-L-serine in the cytosol. serine O-acetyltransferase, irreversible, no gene assigned.

Purine synthesis
- ATP + Glycine + 5-Phospho-beta-D-ribosylamine => ADP + H+ + Phosphate + N1-(5-Phospho-D-ribosyl)glycinamide in the cytosol. phosphoribosylglycinamide synthetase, no gene assigned.
- ATP + L-Aspartate + 5-amino-1-(5-phospho-D-ribosyl)imidazole-4-carboxylate <=> ADP + H+ + Phosphate + (S)-2-[5-Amino-1-(5-phospho-D-ribosyl)imidazole-4-carboxamido]succinate in the cytosol. phosphoribosylaminoimidazolesuccinocarboxamide synthase, no gene assigned.

UREA CYCLE
- 2 H+ + H2O + Urea => CO2 + 2 Ammonium in the cytosol. urease (EC 3.5.1.5), no gene assigned.

Photorespiration/Glyoxylate Degredation
- H+ + Oxalate => CO2 + Formate in the cytosol. oxalate decarboxylase (EC 4.1.1.2), no gene assigned.

Transport: Thylakoid Membrane
- O2 [thylakoid lumen] <=> O2 [cytosol]. O2 transport (diffusion), lumen, no gene assigned.
- H2O [thylakoid lumen] <=> H2O [cytosol]. H2O transport via diffusion (tilacoid), no gene assigned.

Aminosugar metabolism
- H2O + UDP-N-acetyl-D-glucosamine <=> H+ + UDP + N-Acetyl-D-mannosamine in the cytosol. UDP-N-acetyl-D-glucosamine 2-epimerase (Hydrolysis) (EC 3.2.1.183, 5.1.3.14, 5.1.3.7), no gene assigned.

Carbohydrate Metabolism
- (S)-2-Acetolactate + H+ <=> CO2 + R-Acetoin in the cytosol. Acetolactate decarboxylase (EC 4.1.1.5), no gene assigned.